Pathway: Pyrimidine metabolism - Alteromonas sp. OM2203
KEGG pathway altz00240
Organism: Alteromonas sp. OM2203 (Prokaryotes > Bacteria > other Gammaproteobacteria > Alteromonas)
Projected from a reference pathway through KEGG orthologs, so not all of it need apply to this organism.
Only part of this genome's gene assignments is listed here.
Class: Metabolism > Nucleotide metabolism

[De novo pyrimidine biosynthesis, glutamine (+ PRPP) => UMP (module M00051, partly present)]
Step 1: L-Glutamine => Carbamoyl phosphate. 2 ATP + L-Glutamine + HCO3- + H2O <=> 2 ADP + Orthophosphate + L-Glutamate + Carbamoyl phosphate (R00575, EC 6.3.5.5). Catalysed by carbamoyl-phosphate synthase large subunit: ACM0P2_05215, carB (ACM0P2_07375); carbamoyl-phosphate synthase small subunit: carA (ACM0P2_07370).
Step 2: Carbamoyl phosphate => N-Carbamoyl-L-aspartate. Reaction R01397.
Step 3: N-Carbamoyl-L-aspartate <=> (S)-Dihydroorotate. (S)-Dihydroorotate + H2O <=> N-Carbamoyl-L-aspartate (R01993, EC 3.5.2.3). Catalysed by dihydroorotase: pyrC (ACM0P2_18135).
Step 4: (S)-Dihydroorotate <=> Orotate. (S)-Dihydroorotate + Quinone <=> Orotate + Hydroquinone (R01868, EC 1.3.5.2). Catalysed by dihydroorotate dehydrogenase: pyrD (ACM0P2_10500).
Step 5: Orotate + 5-Phospho-alpha-D-ribose 1-diphosphate <=> Orotidine 5'-phosphate. Orotidine 5'-phosphate + Diphosphate <=> Orotate + 5-Phospho-alpha-D-ribose 1-diphosphate (R01870, EC 2.4.2.10). Catalysed by orotate phosphoribosyltransferase: pyrE (ACM0P2_19725).
Step 6: Orotidine 5'-phosphate => UMP. Orotidine 5'-phosphate <=> UMP + CO2 (R00965, EC 4.1.1.23). Catalysed by orotidine-5'-phosphate decarboxylase: pyrF (ACM0P2_10880).

[Deoxyribonucleotide biosynthesis, ADP/GDP/CDP/UDP => dATP/dGTP/dCTP/dUTP (module M00053, partly present)]
Step 1: ADP => dADP. dADP + Thioredoxin disulfide + H2O <=> Thioredoxin + ADP (R02017, EC 1.17.4.1). Catalysed by ribonucleoside-diphosphate reductase alpha chain: nrdA (ACM0P2_10935).
Step 2: dADP => dATP. ATP + dADP <=> ADP + dATP (R01137, EC 2.7.4.6). Catalysed by nucleoside-diphosphate kinase: ndk (ACM0P2_13635).
Step 3: New starting compound: GDP => dGDP. dGDP + Thioredoxin disulfide + H2O <=> GDP + Thioredoxin (R02019, EC 1.17.4.1). Catalysed by ribonucleoside-diphosphate reductase alpha chain: nrdA.
Step 4: dGDP => dGTP. ATP + dGDP <=> ADP + dGTP (R01857, EC 2.7.4.6). Catalysed by nucleoside-diphosphate kinase: ndk.
Step 5: New starting compound: CDP => dCDP. dCDP + Thioredoxin disulfide + H2O <=> Thioredoxin + CDP (R02024, EC 1.17.4.1). Catalysed by ribonucleoside-diphosphate reductase alpha chain: nrdA.
Step 6: dCDP <=> dCTP. ATP + dCDP <=> ADP + dCTP (R02326, EC 2.7.4.6). Catalysed by nucleoside-diphosphate kinase: ndk.
Step 7: New starting compound: UDP => dUDP. dUDP + Thioredoxin disulfide + H2O <=> Thioredoxin + UDP (R02018, EC 1.17.4.1). Catalysed by ribonucleoside-diphosphate reductase alpha chain: nrdA.
Step 8: dUDP <=> dUTP. ATP + dUDP <=> ADP + dUTP (R02331, EC 2.7.4.6). Catalysed by nucleoside-diphosphate kinase: ndk.

[Pyrimidine ribonucleotide biosynthesis, UMP => UDP/UTP,CDP/CTP (module M00052, partly present)]
Step 1: UMP <=> UDP. ATP + UMP <=> ADP + UDP (R00158, EC 2.7.4.22). Catalysed by uridylate kinase: pyrH (ACM0P2_04810).
Step 2: UDP <=> UTP. ATP + UDP <=> ADP + UTP (R00156, EC 2.7.4.6). Catalysed by nucleoside-diphosphate kinase: ndk.
Step 3: UTP => CTP. Reaction R00571 or R00573.
Step 4: CTP <=> CDP. ATP + CDP <=> ADP + CTP (R00570, EC 2.7.4.6). Catalysed by nucleoside-diphosphate kinase: ndk.

[Further reactions]
  dTMP => dTDP. ATP + dTMP <=> ADP + dTDP (R02094, EC 2.7.4.9). Catalysed by dTMP kinase: tmk (ACM0P2_08685).
  dTDP <=> dTTP. ATP + dTDP <=> ADP + dTTP (R02093, EC 2.7.4.6). Catalysed by nucleoside-diphosphate kinase: ndk.
  Uracil => (Z)-3-Ureidoacrylate peracid. Uracil + Reduced FMN + Oxygen <=> (Z)-3-Ureidoacrylate peracid + FMN (R09936, EC 1.14.99.46). Catalysed by pyrimidine oxygenase: rutA (ACM0P2_16745).
  (Z)-3-Ureidoacrylate peracid => (Z)-3-Peroxyaminoacrylate. (Z)-3-Ureidoacrylate peracid + H2O <=> (Z)-3-Peroxyaminoacrylate + Carbamate (R09947, EC 3.5.1.110). Catalysed by ureidoacrylate peracid hydrolase: rutB (ACM0P2_16740).
  Aminoacrylate => 3-Oxopropanoate. Aminoacrylate + H2O <=> 3-Oxopropanoate + Ammonia (R09983, EC 3.5.1.-). Catalysed by aminoacrylate hydrolase: rutD (ACM0P2_16730).
  Uracil => UMP. UMP + Diphosphate <=> Uracil + 5-Phospho-alpha-D-ribose 1-diphosphate (R00966, EC 2.4.2.9). Catalysed by uracil phosphoribosyltransferase: upp (ACM0P2_14170).
  Uridine => UMP. ATP + Uridine <=> ADP + UMP (R00964, EC 2.7.1.48). Catalysed by uridine kinase: udk (ACM0P2_16880).
  UMP => Uracil. UMP + H2O <=> Uracil + D-Ribose 5-phosphate (R12955, EC 3.2.2.10). Catalysed by pyrimidine/purine-5'-nucleotide nucleosidase: ppnN (ACM0P2_04725).
  Uridine => UMP. UTP + Uridine <=> UDP + UMP (R00967). Catalysed by uridine kinase: udk.
  Uridine => UMP. GTP + Uridine <=> GDP + UMP (R00968, EC 2.7.1.48). Catalysed by uridine kinase: udk.
  Uridine => UMP. ITP + Uridine <=> IDP + UMP (R00970). Catalysed by uridine kinase: udk.
  Uridine => UMP. dGTP + Uridine <=> dGDP + UMP (R01880). Catalysed by uridine kinase: udk.
  Uridine => UMP. dTTP + Uridine <=> dTDP + UMP (R02097). Catalysed by uridine kinase: udk.
  Uridine => UMP. dCTP + Uridine <=> dCDP + UMP (R02327). Catalysed by uridine kinase: udk.
  Uridine => UMP. dUTP + Uridine <=> dUDP + UMP (R02332). Catalysed by uridine kinase: udk.
  dUMP => dUDP. ATP + dUMP <=> ADP + dUDP (R02098, EC 2.7.4.9). Catalysed by dTMP kinase: tmk.
  dUMP => Deoxyuridine. dUMP + H2O <=> Deoxyuridine + Orthophosphate (R02102, EC 3.1.3.89). Catalysed by 5'-deoxynucleotidase: yfbR (ACM0P2_11455), yfbR (ACM0P2_11465).
  Deoxyuridine => dUMP. ATP + Deoxyuridine <=> ADP + dUMP (R02099, EC 2.7.1.21). Catalysed by thymidine kinase: ACM0P2_14160.
  dTMP => Thymidine. dTMP + H2O <=> Thymidine + Orthophosphate (R01569, EC 3.1.3.89). Catalysed by 5'-deoxynucleotidase: yfbR.
  Thymidine => dTMP. ATP + Thymidine <=> ADP + dTMP (R01567, EC 2.7.1.21). Catalysed by thymidine kinase: ACM0P2_14160.
  dTMP => Thymine. dTMP + H2O <=> Thymine + 2-Deoxy-D-ribose 1-phosphate (R12956, EC 3.2.2.10). Catalysed by pyrimidine/purine-5'-nucleotide nucleosidase: ppnN.
  dTTP => dTMP. dTTP + H2O <=> dTMP + Diphosphate (R11323, EC 3.6.1.9). Catalysed by nucleoside triphosphate diphosphatase: mazG (ACM0P2_03425).
  Ureidoacrylate => Aminoacrylate + Carbamate. Ureidoacrylate + H2O <=> Aminoacrylate + Carbamate (R09980, EC 3.5.1.110). Catalysed by ureidoacrylate peracid hydrolase: rutB.
  UTP => UMP. UTP + H2O <=> UMP + Diphosphate (R00662, EC 3.6.1.9). Catalysed by nucleoside triphosphate diphosphatase: mazG.
  CTP => CMP. CTP + H2O <=> CMP + Diphosphate (R00515, EC 3.6.1.9). Catalysed by nucleoside triphosphate diphosphatase: mazG.
  CMP => Cytosine. CMP + H2O <=> Cytosine + D-Ribose 5-phosphate (R00510, EC 3.2.2.10). Catalysed by pyrimidine/purine-5'-nucleotide nucleosidase: ppnN.
  Cytidine => CMP. ATP + Cytidine <=> ADP + CMP (R00513, EC 2.7.1.48). Catalysed by uridine kinase: udk.
  Cytidine => CMP. UTP + Cytidine <=> UDP + CMP (R00516). Catalysed by uridine kinase: udk.
  CMP <=> CDP. ATP + CMP <=> ADP + CDP (R00512, EC 2.7.4.25). Catalysed by CMP/dCMP kinase: cmk (ACM0P2_10910).
  dCMP => Deoxycytidine. dCMP + H2O <=> Deoxycytidine + Orthophosphate (R01664, EC 3.1.3.89). Catalysed by 5'-deoxynucleotidase: yfbR.
  dCMP <=> dCDP. ATP + dCMP <=> ADP + dCDP (R01665, EC 2.7.4.25). Catalysed by CMP/dCMP kinase: cmk.
  2'-Deoxy-5-hydroxymethylcytidine-5'-diphosphate => 2'-Deoxy-5-hydroxymethylcytidine-5'-triphosphate. 2'-Deoxy-5-hydroxymethylcytidine-5'-diphosphate + ATP <=> 2'-Deoxy-5-hydroxymethylcytidine-5'-triphosphate + ADP (R00139, EC 2.7.4.6). Catalysed by nucleoside-diphosphate kinase: ndk.
  Deoxycytidine => Deoxyuridine. Deoxycytidine + H2O <=> Deoxyuridine + Ammonia (R02485, EC 3.5.4.5). Catalysed by cytidine deaminase: cdd (ACM0P2_09695).
  dCTP => dUTP. dCTP + H2O <=> dUTP + Ammonia (R02325, EC 3.5.4.13). Catalysed by dCTP deaminase: dcd (ACM0P2_12305).
  Cytidine => CMP. GTP + Cytidine <=> GDP + CMP (R00517, EC 2.7.1.48). Catalysed by uridine kinase: udk.
  Cytidine => CMP. dATP + Cytidine <=> dADP + CMP (R01548). Catalysed by uridine kinase: udk.
  Cytidine => Uridine. Cytidine + H2O <=> Uridine + Ammonia (R01878, EC 3.5.4.5). Catalysed by cytidine deaminase: cdd.
  Cytidine => CMP. dGTP + Cytidine <=> dGDP + CMP (R02091). Catalysed by uridine kinase: udk.
  Cytidine => CMP. dCTP + Cytidine <=> dCDP + CMP (R02371). Catalysed by uridine kinase: udk.
  Cytidine => CMP. dUTP + Cytidine <=> dUDP + CMP (R02372). Catalysed by uridine kinase: udk.
